SRR9222511.asm1 (Gibbons-Lab/2021_microbiome_course_data): Polyprenyl Metabolism
Organism: an organism or community that the file does not name
8 reactions and 3 genes.
The model file names no subsystems; reactions are grouped by the subsystem or pathway that their identifiers have in BiGG, VMH, KEGG or MetaCyc, so a group may be only a fragment of its pathway.

1. HMEDS
   2-C-methyl-D-erythritol 2,4-cyclodiphosphate + 2 Reduced ferredoxin => 2 Oxidized ferredoxin + H2O + Hmbpp c  (cytosol)
   Genes: k141_1575_17

2. HMEDR
   2 H+ + Hmbpp c + Nicotinamide adenine dinucleotide - reduced => H2O + Isopentenyl diphosphate + Nicotinamide adenine dinucleotide  (cytosol)

3. DCPDPS
   Farnesyl diphosphate + 7 Isopentenyl diphosphate => (E,E,E,E,E,E,E,Z,Z) Decaprenyl diphosphate + 7 Diphosphate  (cytosol)
   MetaNetX MNXR97190

4. UDPDPS2
   (E,E,E,E,E,E,E,Z,Z) Decaprenyl diphosphate + Isopentenyl diphosphate + H+ => Diphosphate + Undecaprenyl diphosphate  (cytosol)
   Genes: k141_2022_18
   MetaNetX MNXR105053

5. Decaprenyl synthase (DPPS), EC 2.5.1.91
   Farnesyl diphosphate + 7 Isopentenyl diphosphate => All trans Decaprenyl diphosphate + 7 Diphosphate  (cytosol)
   Genes: k141_1575_90 or k141_2022_18
   Rhea 27802, 27803; KEGG R09249; MetaNetX MNXR97778

6. Undecaprenyl-diphosphate synthase (UDPDPS)
   All trans Decaprenyl diphosphate + Isopentenyl diphosphate + H+ => Diphosphate + Undecaprenyl diphosphate  (cytosol)
   Genes: k141_2022_18
   MetaNetX MNXR105052

7. IPDPUDCT
   Geranylgeranyl diphosphate + 7 Isopentenyl diphosphate + H+ => 7 Diphosphate + Undecaprenyl diphosphate  (cytosol)
   Genes: k141_2022_18

8. 2C-methyl-D-erythritol 2,4 cyclodiphosphate dehydratase (MECDPDH)
   2-C-methyl-D-erythritol 2,4-cyclodiphosphate + H+ => 1-hydroxy-2-methyl-2-(E)-butenyl 4-diphosphate + H2O  (cytosol)
   Genes: k141_1575_17
   MetaNetX MNXR101447

Genes: k141_1575_90, k141_2022_18, k141_1575_17